Valine, leucine and isoleucine degradation in Escherichia coli
Subsystem of 562.0 (lanl/friendlyNets), a genome-scale metabolic model of Escherichia coli. It holds 8 reactions and 6 genes.
The model file names no subsystems; reactions are grouped by the subsystem or pathway that their identifiers have in BiGG, VMH, KEGG or MetaCyc, so a group may be only a fragment of its pathway.

reaction | equation | compartment | EC | gene rule | PMID
rxn02933_c0: (2S,3S)-3-hydroxy-2-methylbutanoyl-CoA:NAD+ oxidoreductase | 2-methyl-3-hydroxy-butyryl-CoA + NAD ⇌ 2-Methylacetoacetyl-CoA + NADH + H+ | cytosol | 1.1.1.178, 1.1.1.35 | MCZ6945929.1 or MCZ6947496.1 | -
rxn00676_c0: acetyl-CoA:propanoyl-CoA 2-C-acetyltransferase | Acetyl-CoA + Propionyl-CoA ⇌ CoA + 2-Methylacetoacetyl-CoA | cytosol | 2.3.1.16, 2.3.1.9 | MCZ6945930.1 or MCZ6947495.1 | -
rxn01575_c0: L-Isoleucine:2-oxoglutarate aminotransferase | L-Isoleucine + 2-Oxoglutarate ⇌ 3MOP + L-Glutamate | cytosol | 2.6.1.42 | MCZ6947418.1 | -
rxn00903_c0: L-Valine:2-oxoglutarate aminotransferase | 2-Oxoglutarate + L-Valine ⇌ L-Glutamate + 3-Methyl-2-oxobutanoate | cytosol | 2.6.1.42, 2.6.1.6 | MCZ6947418.1 | -
rxn00806_c0: L-Leucine:2-oxoglutarate aminotransferase | 2-Oxoglutarate + L-Leucine ⇌ 4MOP + L-Glutamate | cytosol | 2.6.1.42, 2.6.1.6, 2.6.1.67 | MCZ6947418.1 | -
rxn02949_c0: (S)-3-Hydroxyisobutyryl-CoA hydro-lyase | Methacrylyl-CoA + H2O ⇌ (S)-3-Hydroxyisobutyryl-CoA | cytosol | 4.2.1.17 | MCZ6945929.1 or MCZ6947496.1 | -
rxn02934_c0: (2S,3S)-3-Hydroxy-2-methylbutanoyl-CoA hydro-liase | 2-methyl-3-hydroxy-butyryl-CoA ⇌ Tiglyl-CoA + H2O | cytosol | 4.2.1.17 | MCZ6945929.1 or MCZ6947496.1 | -
rxn00602_c0: (R)-Methylmalonyl-CoA CoA-carbonylmutase | L-methylmalonyl-CoA ⇌ Succinyl-CoA | cytosol | 5.4.99.2 | MCZ6946524.1 | -

Genes: MCZ6945929.1, MCZ6947496.1, MCZ6947418.1, MCZ6946524.1, MCZ6945930.1, MCZ6947495.1